Pathway: Pyrimidine metabolism - Pantoea ananatis LMG 20103
KEGG pathway pam00240
Organism: Pantoea ananatis LMG 20103 (Prokaryotes > Bacteria > Enterobacteria > Pantoea)
Genes are placed on KEGG's reference pathway by orthology. The organism may not use every step.
Class: Metabolism > Nucleotide metabolism

De novo pyrimidine biosynthesis, glutamine (+ PRPP) => UMP (module M00051, complete in this genome)
1. L-Glutamine => Carbamoyl phosphate. 2 ATP + L-Glutamine + HCO3- + H2O <=> 2 ADP + Orthophosphate + L-Glutamate + Carbamoyl phosphate (R00575, EC 6.3.5.5). Catalysed by carbamoyl-phosphate synthase large subunit: carB (PANA_0675); carbamoyl-phosphate synthase small subunit: carA (PANA_0674).
2. Carbamoyl phosphate => N-Carbamoyl-L-aspartate. Carbamoyl phosphate + L-Aspartate <=> Orthophosphate + N-Carbamoyl-L-aspartate (R01397, EC 2.1.3.2). Catalysed by aspartate carbamoyltransferase catalytic subunit: pyrB (PANA_0488); aspartate carbamoyltransferase regulatory subunit: pyrI (PANA_0487).
3. N-Carbamoyl-L-aspartate <=> (S)-Dihydroorotate. (S)-Dihydroorotate + H2O <=> N-Carbamoyl-L-aspartate (R01993, EC 3.5.2.3). Catalysed by dihydroorotase: pyrC (PANA_1454), PANA_3483.
4. (S)-Dihydroorotate <=> Orotate. (S)-Dihydroorotate + Quinone <=> Orotate + Hydroquinone (R01868, EC 1.3.5.2). Catalysed by dihydroorotate dehydrogenase: pyrD (PANA_1381).
5. Orotate + 5-Phospho-alpha-D-ribose 1-diphosphate <=> Orotidine 5'-phosphate. Orotidine 5'-phosphate + Diphosphate <=> Orotate + 5-Phospho-alpha-D-ribose 1-diphosphate (R01870, EC 2.4.2.10). Catalysed by orotate phosphoribosyltransferase: pyrE (PANA_3908).
6. Orotidine 5'-phosphate => UMP. Orotidine 5'-phosphate <=> UMP + CO2 (R00965, EC 4.1.1.23). Catalysed by orotidine-5'-phosphate decarboxylase: pyrF (PANA_2048).

Pyrimidine deoxyribonucleotide biosynthesis, UDP => dTTP (module M00938, complete in this genome)
1. UDP => dUDP. dUDP + Thioredoxin disulfide + H2O <=> Thioredoxin + UDP (R02018, EC 1.17.4.1). Catalysed by ribonucleoside-diphosphate reductase alpha chain: nrdE (PANA_2991), nrdA (PANA_2616); ribonucleoside-diphosphate reductase beta chain: nrdF (PANA_2992), nrdB (PANA_2617).
2. dUDP <=> dUTP. ATP + dUDP <=> ADP + dUTP (R02331, EC 2.7.4.6). Catalysed by nucleoside-diphosphate kinase: ndk (PANA_2862).
3. dUTP => dUMP. dUTP + H2O <=> dUMP + Diphosphate (R02100, EC 3.6.1.23). Catalysed by dUTP diphosphatase: dut (PANA_3906).
4. dUMP => dTMP. dUMP + 5,10-Methylenetetrahydrofolate <=> Dihydrofolate + dTMP (R02101, EC 2.1.1.45). Catalysed by thymidylate synthase: thyA (PANA_3114).
5. dTMP => dTDP. ATP + dTMP <=> ADP + dTDP (R02094, EC 2.7.4.9). Catalysed by dTMP kinase: tmk (PANA_1488).
6. dTDP <=> dTTP. ATP + dTDP <=> ADP + dTTP (R02093, EC 2.7.4.6). Catalysed by nucleoside-diphosphate kinase: ndk.

Pyrimidine ribonucleotide biosynthesis, UMP => UDP/UTP,CDP/CTP (module M00052, complete in this genome)
1. UMP <=> UDP. ATP + UMP <=> ADP + UDP (R00158, EC 2.7.4.22). Catalysed by uridylate kinase: pyrH (PANA_0794).
2. UDP <=> UTP. ATP + UDP <=> ADP + UTP (R00156, EC 2.7.4.6). Catalysed by nucleoside-diphosphate kinase: ndk.
3. UTP => CTP. ATP + UTP + Ammonia <=> ADP + Orthophosphate + CTP (R00571, EC 6.3.4.2). Catalysed by CTP synthase: pyrG (PANA_3076). Alternatively: ATP + UTP + L-Glutamine + H2O <=> ADP + Orthophosphate + CTP + L-Glutamate (R00573, EC 6.3.4.2). Catalysed by CTP synthase: pyrG.
4. CTP <=> CDP. ATP + CDP <=> ADP + CTP (R00570, EC 2.7.4.6). Catalysed by nucleoside-diphosphate kinase: ndk.

Pyrimidine degradation, uracil => 3-hydroxypropanoate (module M00939, complete in this genome)
1. Uracil => (Z)-3-Ureidoacrylate peracid. Uracil + Reduced FMN + Oxygen <=> (Z)-3-Ureidoacrylate peracid + FMN (R09936, EC 1.14.99.46). Catalysed by pyrimidine oxygenase: ycdM (PANA_4033); flavin reductase: ycdH (PANA_4038), hpaC (PANA_3281).
2. (Z)-3-Ureidoacrylate peracid => (Z)-3-Peroxyaminoacrylate. (Z)-3-Ureidoacrylate peracid + H2O <=> (Z)-3-Peroxyaminoacrylate + Carbamate (R09947, EC 3.5.1.110). Catalysed by ureidoacrylate peracid hydrolase: ycdL (PANA_4034).
3. (Z)-3-Peroxyaminoacrylate <=> Aminoacrylate (R09982). Catalysed by aminoacrylate peracid reductase: ycdK (PANA_4035).
4. Aminoacrylate => 3-Oxopropanoate. Aminoacrylate + H2O <=> 3-Oxopropanoate + Ammonia (R09983, EC 3.5.1.-). Catalysed by aminoacrylate hydrolase: ycdJ (PANA_4036).
5. 3-Oxopropanoate => 3-Hydroxypropanoate. 3-Hydroxypropanoate + NADP+ <=> 3-Oxopropanoate + NADPH + H+ (R09289, EC 1.1.1.-). Catalysed by 3-hydroxypropanoate dehydrogenase: ycdI (PANA_4037), ycdI (PANA_0095); 3-hydroxy acid dehydrogenase / malonic semialdehyde reductase: ydfG (PANA_1965).

Deoxyribonucleotide biosynthesis, ADP/GDP/CDP/UDP => dATP/dGTP/dCTP/dUTP (module M00053, complete in this genome)
1. ADP => dADP. dADP + Thioredoxin disulfide + H2O <=> Thioredoxin + ADP (R02017, EC 1.17.4.1). Catalysed by ribonucleoside-diphosphate reductase alpha chain: nrdE, nrdA; ribonucleoside-diphosphate reductase beta chain: nrdF, nrdB.
2. dADP => dATP. ATP + dADP <=> ADP + dATP (R01137, EC 2.7.4.6). Catalysed by nucleoside-diphosphate kinase: ndk.
3. New starting compound: GDP => dGDP. dGDP + Thioredoxin disulfide + H2O <=> GDP + Thioredoxin (R02019, EC 1.17.4.1). Catalysed by ribonucleoside-diphosphate reductase alpha chain: nrdE, nrdA; ribonucleoside-diphosphate reductase beta chain: nrdF, nrdB.
4. dGDP => dGTP. ATP + dGDP <=> ADP + dGTP (R01857, EC 2.7.4.6). Catalysed by nucleoside-diphosphate kinase: ndk.
5. New starting compound: CDP => dCDP. dCDP + Thioredoxin disulfide + H2O <=> Thioredoxin + CDP (R02024, EC 1.17.4.1). Catalysed by ribonucleoside-diphosphate reductase alpha chain: nrdE, nrdA; ribonucleoside-diphosphate reductase beta chain: nrdF, nrdB.
6. dCDP <=> dCTP. ATP + dCDP <=> ADP + dCTP (R02326, EC 2.7.4.6). Catalysed by nucleoside-diphosphate kinase: ndk.
7. New starting compound: UDP => dUDP. Reaction R02018 (nrdE, nrdA, nrdF, nrdB), as in step 1 of module M00938.
8. dUDP <=> dUTP. Reaction R02331 (ndk), as in step 2 of module M00938.

Further reactions
Uracil => UMP. UMP + Diphosphate <=> Uracil + 5-Phospho-alpha-D-ribose 1-diphosphate (R00966, EC 2.4.2.9). Catalysed by uracil phosphoribosyltransferase: upp (PANA_2826).
UMP => Uridine. UMP + H2O <=> Uridine + Orthophosphate (R00963, EC 3.1.3.5, 3.1.3.-). Catalysed by 5'-nucleotidase: nagD (PANA_1144); 5'/3'-nucleotidase: surE (PANA_3045); pyrimidine 5'-nucleotidase: yjjG (PANA_0616); 5'-nucleotidase / UDP-sugar diphosphatase: ushA (PANA_1037).
Uridine => UMP. ATP + Uridine <=> ADP + UMP (R00964, EC 2.7.1.48). Catalysed by uridine kinase: udk (PANA_2510).
UMP => Uracil. UMP + H2O <=> Uracil + D-Ribose 5-phosphate (R12955, EC 3.2.2.10). Catalysed by pyrimidine/purine-5'-nucleotide nucleosidase: ygdH (PANA_3093).
Uridine => UMP. UTP + Uridine <=> UDP + UMP (R00967). Catalysed by uridine kinase: udk.
Uridine => UMP. GTP + Uridine <=> GDP + UMP (R00968, EC 2.7.1.48). Catalysed by uridine kinase: udk.
Uridine => UMP. ITP + Uridine <=> IDP + UMP (R00970). Catalysed by uridine kinase: udk.
Uridine <=> Uracil. Uridine + Orthophosphate <=> Uracil + alpha-D-Ribose 1-phosphate (R01876, EC 2.4.2.2, 2.4.2.3). Catalysed by uridine phosphorylase: udp (PANA_0188); purine/pyrimidine-nucleoside phosphorylase: yaiE (PANA_0947).
Uridine => UMP. dGTP + Uridine <=> dGDP + UMP (R01880). Catalysed by uridine kinase: udk.
Uridine => UMP. dTTP + Uridine <=> dTDP + UMP (R02097). Catalysed by uridine kinase: udk.
Uridine => UMP. dCTP + Uridine <=> dCDP + UMP (R02327). Catalysed by uridine kinase: udk.
Uridine => UMP. dUTP + Uridine <=> dUDP + UMP (R02332). Catalysed by uridine kinase: udk.
dUMP => dUDP. ATP + dUMP <=> ADP + dUDP (R02098, EC 2.7.4.9). Catalysed by dTMP kinase: tmk.
dUMP => Deoxyuridine. dUMP + H2O <=> Deoxyuridine + Orthophosphate (R02102, EC 3.1.3.5, 3.1.3.89, 3.1.3.-). Catalysed by 5'-nucleotidase: nagD; 5'/3'-nucleotidase: surE; 5'-deoxynucleotidase: yfbR (PANA_2639); pyrimidine 5'-nucleotidase: yjjG; 5'-nucleotidase / UDP-sugar diphosphatase: ushA.
Deoxyuridine => dUMP. ATP + Deoxyuridine <=> ADP + dUMP (R02099, EC 2.7.1.21). Catalysed by thymidine kinase: tdk (PANA_2090).
Deoxyuridine <=> Uracil. Deoxyuridine + Orthophosphate <=> Uracil + 2-Deoxy-D-ribose 1-phosphate (R02484, EC 2.4.2.3, 2.4.2.4). Catalysed by uridine phosphorylase: udp; thymidine phosphorylase: deoA (PANA_3300).
dTMP => Thymidine. dTMP + H2O <=> Thymidine + Orthophosphate (R01569, EC 3.1.3.5, 3.1.3.89, 3.1.3.-). Catalysed by 5'-nucleotidase: nagD; 5'/3'-nucleotidase: surE; 5'-deoxynucleotidase: yfbR; pyrimidine 5'-nucleotidase: yjjG; 5'-nucleotidase / UDP-sugar diphosphatase: ushA.
Thymidine => dTMP. ATP + Thymidine <=> ADP + dTMP (R01567, EC 2.7.1.21). Catalysed by thymidine kinase: tdk.
dTMP => Thymine. dTMP + H2O <=> Thymine + 2-Deoxy-D-ribose 1-phosphate (R12956, EC 3.2.2.10). Catalysed by pyrimidine/purine-5'-nucleotide nucleosidase: ygdH.
Thymidine <=> Thymine + 2-Deoxy-D-ribose 1-phosphate. Thymidine + Orthophosphate <=> Thymine + 2-Deoxy-D-ribose 1-phosphate (R01570, EC 2.4.2.2, 2.4.2.4). Catalysed by thymidine phosphorylase: deoA; purine/pyrimidine-nucleoside phosphorylase: yaiE.
dTTP => dTMP. dTTP + H2O <=> dTMP + Diphosphate (R11323, EC 3.6.1.9, 3.6.1.-). Catalysed by nucleoside triphosphate diphosphatase: mazG (PANA_3077); nucleoside triphosphate pyrophosphatase: yhdE (PANA_3563).
Ureidoacrylate => Aminoacrylate + Carbamate. Ureidoacrylate + H2O <=> Aminoacrylate + Carbamate (R09980, EC 3.5.1.110). Catalysed by ureidoacrylate peracid hydrolase: ycdL.
UTP => UMP. UTP + H2O <=> UMP + Diphosphate (R00662, EC 3.6.1.9, 3.6.1.-). Catalysed by nucleoside triphosphate diphosphatase: mazG; nucleoside triphosphate pyrophosphatase: yhdE; UTP pyrophosphatase: ygjP (PANA_3450).
UTP => dUTP. UTP + Formate <=> dUTP + CO2 + H2O (R11635, EC 1.1.98.6). Catalysed by ribonucleoside-triphosphate reductase (formate): nrdD (PANA_0474).
CTP => CMP. CTP + H2O <=> CMP + Diphosphate (R00515, EC 3.6.1.9, 3.6.1.-). Catalysed by nucleoside triphosphate diphosphatase: mazG; nucleoside triphosphate pyrophosphatase: yhdE.
CMP => Cytosine. CMP + H2O <=> Cytosine + D-Ribose 5-phosphate (R00510, EC 3.2.2.10). Catalysed by pyrimidine/purine-5'-nucleotide nucleosidase: ygdH.
Cytosine => Uracil. Cytosine + H2O <=> Uracil + Ammonia (R00974, EC 3.5.4.1). Catalysed by cytosine/creatinine deaminase: codA (PANA_3661).
Cytosine <=> Cytidine. Cytidine + Orthophosphate <=> Cytosine + alpha-D-Ribose 1-phosphate (R02296, EC 2.4.2.2). Catalysed by purine/pyrimidine-nucleoside phosphorylase: yaiE.
Cytidine => CMP. ATP + Cytidine <=> ADP + CMP (R00513, EC 2.7.1.48). Catalysed by uridine kinase: udk.
CMP => Cytidine. CMP + H2O <=> Cytidine + Orthophosphate (R00511, EC 3.1.3.5, 3.1.3.-). Catalysed by 5'-nucleotidase: nagD; 5'/3'-nucleotidase: surE; pyrimidine 5'-nucleotidase: yjjG; 5'-nucleotidase / UDP-sugar diphosphatase: ushA.
Cytidine => CMP. UTP + Cytidine <=> UDP + CMP (R00516). Catalysed by uridine kinase: udk.
CMP <=> CDP. ATP + CMP <=> ADP + CDP (R00512, EC 2.7.4.25). Catalysed by CMP/dCMP kinase: cmk (PANA_1352).
dCMP => Deoxycytidine. dCMP + H2O <=> Deoxycytidine + Orthophosphate (R01664, EC 3.1.3.5, 3.1.3.89, 3.1.3.-). Catalysed by 5'-nucleotidase: nagD; 5'/3'-nucleotidase: surE; 5'-deoxynucleotidase: yfbR; pyrimidine 5'-nucleotidase: yjjG; 5'-nucleotidase / UDP-sugar diphosphatase: ushA.
dCMP <=> dCDP. ATP + dCMP <=> ADP + dCDP (R01665, EC 2.7.4.25). Catalysed by CMP/dCMP kinase: cmk.
2'-Deoxy-5-hydroxymethylcytidine-5'-diphosphate => 2'-Deoxy-5-hydroxymethylcytidine-5'-triphosphate. 2'-Deoxy-5-hydroxymethylcytidine-5'-diphosphate + ATP <=> 2'-Deoxy-5-hydroxymethylcytidine-5'-triphosphate + ADP (R00139, EC 2.7.4.6). Catalysed by nucleoside-diphosphate kinase: ndk.
Deoxycytidine => Deoxyuridine. Deoxycytidine + H2O <=> Deoxyuridine + Ammonia (R02485, EC 3.5.4.5). Catalysed by cytidine deaminase: cdd (PANA_2536).
dCTP => dUTP. dCTP + H2O <=> dUTP + Ammonia (R02325, EC 3.5.4.13). Catalysed by dCTP deaminase: dcd (PANA_2509).
Cytidine => CMP. GTP + Cytidine <=> GDP + CMP (R00517, EC 2.7.1.48). Catalysed by uridine kinase: udk.
Cytidine => CMP. dATP + Cytidine <=> dADP + CMP (R01548). Catalysed by uridine kinase: udk.
Cytidine => Uridine. Cytidine + H2O <=> Uridine + Ammonia (R01878, EC 3.5.4.5). Catalysed by cytidine deaminase: cdd.
Cytidine => CMP. dGTP + Cytidine <=> dGDP + CMP (R02091). Catalysed by uridine kinase: udk.
Cytidine => CMP. dCTP + Cytidine <=> dCDP + CMP (R02371). Catalysed by uridine kinase: udk.
Cytidine => CMP. dUTP + Cytidine <=> dUDP + CMP (R02372). Catalysed by uridine kinase: udk.
CTP => dCTP. CTP + Formate <=> dCTP + CO2 + H2O (R11636, EC 1.1.98.6). Catalysed by ribonucleoside-triphosphate reductase (formate): nrdD.
5-Methylcytosine => Thymine. 5-Methylcytosine + H2O <=> Thymine + Ammonia (R01411, EC 3.5.4.1). Catalysed by cytosine/creatinine deaminase: codA.
2',3'-Cyclic UMP => 3'-UMP. 2',3'-Cyclic UMP + H2O <=> 3'-UMP (R03538, EC 3.1.4.16). Catalysed by 2',3'-cyclic-nucleotide 2'-phosphodiesterase / 3'-nucleotidase: cpdB (PANA_3517).
3'-UMP => Uridine. 3'-UMP + H2O <=> Uridine + Orthophosphate (R01877, EC 3.1.3.6). Catalysed by 2',3'-cyclic-nucleotide 2'-phosphodiesterase / 3'-nucleotidase: cpdB; 5'/3'-nucleotidase: surE.
2',3'-Cyclic CMP => 3'-CMP. 2',3'-Cyclic CMP + H2O <=> 3'-CMP (R03929, EC 3.1.4.16). Catalysed by 2',3'-cyclic-nucleotide 2'-phosphodiesterase / 3'-nucleotidase: cpdB.
3'-CMP => Cytidine. 3'-CMP + H2O <=> Cytidine + Orthophosphate (R02370, EC 3.1.3.6). Catalysed by 2',3'-cyclic-nucleotide 2'-phosphodiesterase / 3'-nucleotidase: cpdB; 5'/3'-nucleotidase: surE.

Modules complete in this genome
De novo pyrimidine biosynthesis, glutamine (+ PRPP) => UMP (M00051)
Pyrimidine ribonucleotide biosynthesis, UMP => UDP/UTP,CDP/CTP (M00052)
Deoxyribonucleotide biosynthesis, ADP/GDP/CDP/UDP => dATP/dGTP/dCTP/dUTP (M00053)
Pyrimidine deoxyribonucleotide biosynthesis, UDP => dTTP (M00938)
Pyrimidine degradation, uracil => 3-hydroxypropanoate (M00939)
